nicotine degradation I (pyridine pathway) in Enterobacter hormaechei
Subsystem of Enterobacter-Hormaechei (paromita98/RECONSTRUCTION-OF-GENOME-SCALE-METABOLIC-MODEL), a genome-scale metabolic model of Enterobacter hormaechei. It holds 3 reactions and 11 genes.

1. beta-alanine:2-oxoglutarate aminotransferase (rxn00657_c0), EC 2.6.1.19
   2-Oxoglutarate + beta-Alanine ⇌ L-Glutamate + 3-Oxopropanoate  (cytosol)
   Genes: NZ_CP035385_1_4484783_4483524
   KEGG R00908; MetaNetX MNXR95862

2. 4-Aminobutanoate:2-oxoglutarate aminotransferase (rxn01204_c0), EC 2.6.1.19
   2-Oxoglutarate + GABA ⇌ L-Glutamate + 4-Oxobutanoate  (cytosol)
   Genes: NZ_CP035385_1_4484783_4483524
   KEGG R01648; MetaNetX MNXR95186

3. Succinate-semialdehyde:NADP+ oxidoreductase (rxn00509_c0), EC 1.2.1.79
   H2O + NADP + 4-Oxobutanoate → 2 H+ + NADPH + Succinate  (cytosol)
   Genes: NZ_CP035385_1_1187028_1185559 or NZ_CP035385_1_2208877_2210373 or NZ_CP035385_1_2261572_2263008 or NZ_CP035385_1_2338195_2339535 or NZ_CP035385_1_2487326_2485905 or NZ_CP035385_1_3870163_3868730 or NZ_CP035385_1_4301117_4299681 or NZ_CP035385_1_4646031_4644496 or NZ_CP035385_1_571692_573056 or NZ_CP035385_1_590638_589175
   KEGG R00714; MetaNetX MNXR104541

Genes: NZ_CP035385_1_1187028_1185559, NZ_CP035385_1_2208877_2210373, NZ_CP035385_1_2261572_2263008, NZ_CP035385_1_2338195_2339535, NZ_CP035385_1_2487326_2485905, NZ_CP035385_1_3870163_3868730, NZ_CP035385_1_4301117_4299681, NZ_CP035385_1_4646031_4644496, NZ_CP035385_1_571692_573056, NZ_CP035385_1_590638_589175, NZ_CP035385_1_4484783_4483524